adeninyl adenosylcobamide biosynthesis from adenosylcobinamide-GDP in an organism or community that the file does not name
Subsystem of bin_017 (David-Lee86/min-com-choc), a genome-scale metabolic model of an organism or community that the file does not name. It holds 3 reactions and 1 gene.

1. RXN-19295
   β-nicotinate D-ribonucleotide + adenine → nicotinate + adenine ribotide phosphate + H+  (cytosol)

2. RXN-19308
   adenosylcobinamide-GDP + adenine ribotide phosphate → Coα-[α-(adenin-9-yl)]-Coβ-adenosylcobamide 5'-phosphate + GMP + H+  (cytosol)

3. RXN-19310
   Coα-[α-(adenin-9-yl)]-Coβ-adenosylcobamide 5'-phosphate + H2O → Coα-[α-(adenin-7-yl)]-Coβ-adenosylcobamide + phosphate  (cytosol)
   Genes: bin_017_contig9_238218_238904_+